# Sulfur metabolism - Sphingomonas sp. M1-B02
KEGG pathway spmb00920
Organism: Sphingomonas sp. M1-B02 (Prokaryotes > Bacteria > Alphaproteobacteria > Sphingomonas)
The steps and any description are KEGG's general ones. This genome's genes are matched to them by orthology.
Only part of this genome's gene assignments is listed here.
Class: Metabolism > Energy metabolism

Assimilatory sulfate reduction, sulfate => H2S (module M00176, partly present)
1. Sulfate <=> Adenylyl sulfate. ATP + Sulfate <=> Diphosphate + Adenylyl sulfate (R00529, EC 2.7.7.4). Catalysed by bifunctional enzyme CysN/CysC: cysN (OKW87_17270); sulfate adenylyltransferase subunit 2: cysD (OKW87_17275).
2. Adenylyl sulfate => 3'-Phosphoadenylyl sulfate. ATP + Adenylyl sulfate <=> ADP + 3'-Phosphoadenylyl sulfate (R00509, EC 2.7.1.25). Catalysed by bifunctional enzyme CysN/CysC: cysN.
3. 3'-Phosphoadenylyl sulfate => Sulfite. Thioredoxin + 3'-Phosphoadenylyl sulfate <=> Thioredoxin disulfide + Sulfite + Adenosine 3',5'-bisphosphate (R02021, EC 1.8.4.8). Catalysed by phosphoadenosine phosphosulfate reductase: OKW87_02540.
4. Sulfite <=> Hydrogen sulfide. Reaction R00858 or R00859.

Further reactions
  O-Acetyl-L-serine + Hydrogen sulfide => L-Cysteine. O-Acetyl-L-serine + Hydrogen sulfide <=> L-Cysteine + Acetate (R00897, EC 2.5.1.47). Catalysed by cysteine synthase: cysK (OKW87_03350).
  Thiosulfate => Sulfite. Thiosulfate + Cyanide ion <=> Sulfite + Thiocyanate (R01931, EC 2.8.1.1). Catalysed by thiosulfate/3-mercaptopyruvate sulfurtransferase: sseA (OKW87_14135).

Modules complete in this genome
  Cysteine biosynthesis, serine => cysteine (M00021)
